Reactions with no subsystem in Pseudomonas aeruginosa PAO1 (part 2 of 2)
Subsystem of iMO1086 (pauljensen/metdraw), a genome-scale metabolic model of Pseudomonas aeruginosa PAO1. It holds 241 reactions and 321 genes.

- 2 Ubiquinol-8 [cytoplasm] + Oxygen [cytoplasm] + 5 H+ [cytoplasm] -> 5 H+ [extracellular] + 2 H2O [cytoplasm] + 2 Ubiquinone-8 [cytoplasm]. CYTBO3, encoded by cyoA and cyoB and cyoC and cyoD and cyoE.
- L-Homocysteine + 5-Methyltetrahydropteroyltri-L-glutamate -> L-Methionine + Tetrahydropteroyltri-L-glutamate in the cytoplasm. 5-Methyltetrahydropteroyltri-L-glutamate:L-homocysteineS-methyltransferase, encoded by metE.
- L-Methionine + H2O + ATP -> Pyrophosphate + S-Adenosyl-L-methionine + Orthophosphate in the cytoplasm. ATP:L-methione S-adenosyltransferase (R), encoded by metK.
- 2-Octaprenyl-3-methyl-5-hydroxy-6-methoxy-1,4-benzoquinol + S-Adenosyl-L-methionine -> Ubiquinol-8 + H+ + S-Adenosyl-L-homocysteine in the cytoplasm. 3-Dimethylubiquinonol 3-methyltransferase, encoded by ubiG.
- 2-Octaprenyl-6-hydroxyphenol + S-Adenosyl-L-methionine -> 2-Octaprenyl-6-methoxyphenol + H+ + S-Adenosyl-L-homocysteine in the cytoplasm. 2-Octaprenyl-6-hydroxyphenol + S-Adenosyl-L-methionine >=<2-Octaprenyl-6-methoxyphenol + S-Adenosyl-L-homocysteine, encoded by ubiG.
- Oxygen + NADPH + 2-Octaprenyl-6-methoxyphenol + H+ -> H2O + NADP+ + 2-Octaprenyl-6-methoxy-1,4-benzoquinone in the cytoplasm. 2-octaprenyl-6-methoxyphenol hydroxylase, encoded by ubiH.
- Dephospho-CoA + ATP -> ADP + H+ + CoA in the cytoplasm. ATP:dephospho-CoA 3'-phosphotransferase, encoded by coaE.
- ATP + Adenylylsulfate -> ADP + 3'-Phosphoadenylyl sulfate + H+ in the cytoplasm. ATP:adenylylsulfate 3'-phosphotransferase, encoded by cysC or cysN.
- H2O + Guanine + H+ -> NH4+ + Xanthine in the cytoplasm. Guanine aminohydrolase, encoded by PA1521.
- L-Aspartate [extracellular] + H2O [cytoplasm] + ATP [cytoplasm] -> ADP [cytoplasm] + Orthophosphate [cytoplasm] + L-Aspartate [cytoplasm] + H+ [cytoplasm]. ASPabc, encoded by PA1342 and PA1340 and PA1341 and PA1339.
- L-Aspartate + ATP + 1-(5-Phospho-D-ribosyl)-5-amino-4-imidazolecarboxylate <-> 1-(5'-Phosphoribosyl)-5-amino-4-(N-succinocarboxamide)-imidazole + ADP + Orthophosphate + H+ in the cytoplasm. 1-(5-Phosphoribosyl)-5-amino-4-carboxyimidazole:L-aspartate ligase(ADP-forming), encoded by purC.
- Carbamoyl phosphate + L-Aspartate -> Orthophosphate + N-Carbamoyl-L-aspartate + H+ in the cytoplasm. Carbamoyl-phosphate:L-aspartate carbamoyltransferase, encoded by PA0401 and pyrB.
- 1-(2-Carboxyphenylamino)-1'-deoxy-D-ribulose 5'-phosphate + H+ -> H2O + Indoleglycerol phosphate + CO2 in the cytoplasm. 1-(2-Carboxyphenylamino)-1-deoxy-D-ribulose-5-phosphatecarboxy-lyase(cyclizing), encoded by trpC.
- D-Glycero-D-manno-heptose 1-phosphate + H+ + ATP -> Pyrophosphate + ADP-D-glycero-D-manno-heptose in the cytoplasm. ATP + D-Glycero-D-manno-heptose 1-phosphate >=< Pyrophosphate +ADP-D-glycero-D-manno-heptose, encoded by rfaE.
- Malonyl-[acyl-carrier protein] + Decanoyl-[acyl-carrier protein] + H+ -> 3-Oxododecanoyl-[acyl-carrier protein] + CO2 + acyl carrier protein in the cytoplasm. Decanoyl-[acyl-carrier protein]:malonyl-[acyl-carrier-protein] C-acyltransferase, encoded by fabB.
- 3-Oxododecanoyl-[acyl-carrier protein] + NADPH + H+ -> (R)-3-Hydroxydodecanoyl-[acyl-carrier protein] + NADP+ in the cytoplasm. (3R)-3-Hydroxydodecanoyl-[acyl-carrier-protein]:NADP+ oxidoreductase, encoded by fabG or PA4786 or PA1470.
- (R)-3-Hydroxydodecanoyl-[acyl-carrier protein] -> H2O + trans-Dodec-2-enoyl-[acyl-carrier protein] in the cytoplasm. (3R)-3-Hydroxydodecanoyl-[acyl-carrier-protein] hydro-lyase, encoded by fabA or fabZ.
- 2-Dehydro-3-deoxy-D-arabino-heptonate 7-phosphate -> 3-Dehydroquinate + Orthophosphate in the cytoplasm. 2-Dehydro-3-deoxy-D-arabino-heptonate 7-phosphate phosphate-lyase(cyclyzing), encoded by aroB.
- 3-Dehydroquinate <-> H2O + 3-Dehydroshikimate in the cytoplasm. 3-Dehydroquinate hydro-lyase, encoded by aroQ2 or aroQ1.
- Malonyl-[acyl-carrier protein] + Palmitoyl-ACP (n-C16:0ACP) + H+ -> CO2 + acyl carrier protein + 3-Oxooctadecanoyl-[acyl-carrier protein] in the cytoplasm. Hexadecanoyl-[acyl-carrier-protein]:malonyl-[acyl-carrier-protein]  C-acyltransferase, encoded by fabB.
- NADPH + H+ + 3-Oxooctadecanoyl-[acyl-carrier protein] -> NADP+ + R-3-hydroxy-octadecanoyl-ACP in the cytoplasm. (3R)-3-Hydroxyhexadecanoyl-[acyl-carrier-protein]:NADP+ oxidoreductase, encoded by fabG or PA4786 or PA1470.
- 5,10-Methylenetetrahydrofolate + H+ + NADH -> 5-Methyltetrahydrofolate + NAD+ in the cytoplasm. 5-Methyltetrahydrofolate:NADP+ oxidoreductase, encoded by metF.
- 5-Methyltetrahydrofolate + L-Homocysteine -> L-Methionine + Tetrahydrofolate in the cytoplasm. 5-Methyltetrahydrofolate:L-homocysteine S-methyltransferase, encoded by metH.
- tRNA(Val) + L-Valine + ATP -> Pyrophosphate + L-Valyl-tRNA(Val) + AMP in the cytoplasm. Valyl-tRNA synthetase, encoded by valS.
- H2O + dGMP -> Orthophosphate + Deoxyguanosine in the cytoplasm. 2'-Deoxyguanosine 5'-monophosphate phosphohydrolase, encoded by surE.
- Urocanate + H2O -> 4-Imidazolone-5-propanoate in the cytoplasm. 4,5-Dihydro-4-oxo-5-imidazolepropanoate hydro-lyase (R), encoded by hutU.
- H2O + 4-Imidazolone-5-propanoate -> N-Formimino-L-glutamate in the cytoplasm. 4-Imidazolone-5-propanoate amidohydrolase, encoded by hutI.
- dTDPglucose -> H2O + 4,6-Dideoxy-4-oxo-dTDP-D-glucose in the cytoplasm. dTDPglucose >=< 4,6-Dideoxy-4-oxo-dTDP-D-glucose + H2O, encoded by rmlB.
- 4,6-Dideoxy-4-oxo-dTDP-D-glucose <-> dTDP-4-dehydro-6-deoxy-L-mannose in the cytoplasm. 4,6-Dideoxy-4-oxo-dTDP-D-glucose >=<dTDP-4-dehydro-6-deoxy-L-mannose, encoded by rmlC.
- 2 6,7-Dimethyl-8-(1-D-ribityl)lumazine -> Riboflavin + 4-(1-D-Ribitylamino)-5-amino-2,6-dihydroxypyrimidine in the cytoplasm. 6,7-Dimethyl-8-(1-D-ribityl)lumazine:6,7-dimethyl-8-(1-D-ribityl)lumazine 2,3-butanediyltransferase, encoded by ribC.
- Riboflavin + ATP -> FMN + ADP + H+ in the cytoplasm. ATP:riboflavin 5'-phosphotransferase, encoded by ribF.
- FMN + H+ + ATP -> FAD + Pyrophosphate in the cytoplasm. ATP:FMN adenylyltransferase, encoded by ribF.
- 3 H2O + GTP -> Pyrophosphate + 2,5-Diamino-6-hydroxy-4-(5'-phosphoribosylamino)-pyrimidine + Formate + 2 H+ in the cytoplasm. GTP cyclohydrolase II (25drapp), encoded by ribB or ribA.
- Formate + NAD+ -> CO2 + NADH in the cytoplasm. Formate:NAD+ oxidoreductase, encoded by fdnI and fdnH and fdnG.
- Formate + ATP + 5'-Phosphoribosylglycinamide -> ADP + Orthophosphate + H+ + 5'-Phosphoribosyl-N-formylglycinamide in the cytoplasm. GAR transformylase-T, encoded by purT.
- H2O + L-Glutamine + ATP + 5'-Phosphoribosyl-N-formylglycinamide -> L-Glutamate + ADP + Orthophosphate + H+ + 2-(Formamido)-N1-(5'-phosphoribosyl)acetamidine in the cytoplasm. 5'-Phosphoribosylformylglycinamide:L-glutamine amido-ligase(ADP-forming), encoded by purL.
- ATP + 2-(Formamido)-N1-(5'-phosphoribosyl)acetamidine -> Aminoimidazole ribotide + ADP + Orthophosphate + 2 H+ in the cytoplasm. 2-(Formamido)-N1-(5-phosphoribosyl)acetamidine cyclo-ligase(ADP-forming), encoded by purM.
- H2O + 2,5-Diamino-6-hydroxy-4-(5'-phosphoribosylamino)-pyrimidine + H+ -> 5-Amino-6-(5'-phosphoribosylamino)uracil + NH4+ in the cytoplasm. DHPPDA2, encoded by ribD.
- 5-Amino-6-(5'-phosphoribosylamino)uracil + NADPH + H+ -> NADP+ + 5-Amino-6-(5'-phosphoribitylamino)uracil in the cytoplasm. 5-Amino-6-(5-phosphoribitylamino)uracil:NADP+ 1'-oxidoreductase (R), encoded by ribD.
- L-Arginine [extracellular] + H2O [cytoplasm] + ATP [cytoplasm] -> ADP [cytoplasm] + L-Arginine [cytoplasm] + Orthophosphate [cytoplasm] + H+ [cytoplasm]. ARGabc, encoded by (aotJ or PA5153) and (aotQ or aotM or PA5154 or PA5155) and (aotP or PA5152).
- H+ [extracellular] + Cytosine [extracellular] -> Cytosine [cytoplasm] + H+ [cytoplasm]. cytosine transport in via proton symport, encoded by PA1419 or codB or PA5099 or PA0443 or PA0476.
- H2O + CMP -> Orthophosphate + Cytidine in the cytoplasm. Cytidine-5'-monophosphate phosphohydrolase, encoded by surE.
- Choline [extracellular] + H2O [cytoplasm] + ATP [cytoplasm] -> Choline [cytoplasm] + ADP [cytoplasm] + Orthophosphate [cytoplasm] + H+ [cytoplasm]. choline transport via ABC system, encoded by ((PA5094 or PA5376) and (PA5095 or PA5377) and (PA5103 or PA5096 or PA3236 or PA5378 or PA0030 or PA5388)) or (PA3891 and (PA3890 or PA3888) and PA3889).
- 2-Dehydro-D-gluconate + ATP -> ADP + 6-Phospho-2-dehydro-D-gluconate + H+ in the cytoplasm. 2-keto-gluconokinase, encoded by PA2261.
- NADPH + 6-Phospho-2-dehydro-D-gluconate + H+ -> 6-Phospho-D-gluconate + NADP+ in the cytoplasm. 2-Keto-gluconate-6-phosphate hydrogenase, encoded by PA2263.
- 6-Phospho-D-gluconate -> H2O + 2-Dehydro-3-deoxy-6-phospho-D-gluconate in the cytoplasm. 6-Phospho-D-gluconate hydro-lyase, encoded by edd.
- Oxygen + Benzoate + 2 H+ + NADH -> 1,6-Dihydroxy-cis-2,4-cyclohexadiene-1-carboxylic acid + NAD+ in the cytoplasm. Benzoate + NADH + H+ + Oxygen >=<1,6-Dihydroxy-cis-2,4-cyclohexadiene-1-carboxylic acid + NAD+, encoded by xylY or xylZ or xylX.
- 2 Glyoxylate + H+ -> CO2 + 2-Hydroxy-3-oxopropanoate in the cytoplasm. Glyoxylate carboxy-lyase (dimerizing), encoded by gcl.
- (S)-3-Hydroxy-3-methylglutaryl-CoA -> Acetyl-CoA + Acetoacetate in the cytoplasm. (S)-3-Hydroxy-3-methylglutaryl-CoA acetoacetate-lyase, encoded by liuE.
- HCO3 + Acetyl-CoA + ATP <-> ADP + Orthophosphate + Malonyl-CoA + H+ in the cytoplasm. Acetyl-CoA:carbon-dioxide ligase (ADP-forming), encoded by accA and accB and accD and accC.
- Acetyl-CoA + L-Homoserine <-> O-Acetyl-L-homoserine + CoA in the cytoplasm. Homoserine O-acetyltransferase, encoded by metX.
- 2 Acetyl-CoA <-> Acetoacetyl-CoA + CoA in the cytoplasm. Acetyl-CoA:acetyl-CoA C-acetyltransferase, encoded by atoB or PA2553 or PA3454 or PA3589 or PA3925 or PA1736 or PA2940 or foaB or PA4785.
- Acetyl-CoA + D-Glucosamine 1-phosphate -> N-Acetyl-D-glucosamine 1-phosphate + H+ + CoA in the cytoplasm. Acetyl-CoA:D-glucosamine-1-phosphate N-acetyltransferase, encoded by glmU.
- H2O + Acetyl-CoA + 3-Methyl-2-oxobutanoate -> 2-Isopropylmalate + H+ + CoA in the cytoplasm. 3-Carboxy-3-hydroxy-4-methylpentanoate3-methyl-2-oxobutanoate-lyase (CoA-acetylating) (R), encoded by leuA or PA1217.
- HCO3 + H2O + L-Glutamine + 2 ATP -> L-Glutamate + 2 ADP + Carbamoyl phosphate + Orthophosphate + 2 H+ in the cytoplasm. Carbon-dioxide:L-glutamine amido-ligase (ADP-forming,carbamate-phosphorylating), encoded by carA or carB.
- L-Ornithine + Carbamoyl phosphate <-> Orthophosphate + H+ + L-Citrulline in the cytoplasm. Carbamoyl-phosphate:L-ornithine carbamoyltransferase, encoded by argF or arcB.
- Oxygen + 2 2-Octaprenyl-3-methyl-6-methoxy-1,4-benzoquinone -> 2 2-Octaprenyl-3-methyl-5-hydroxy-6-methoxy-1,4-benzoquinol in the cytoplasm. 2-Octaprenyl-3-methyl-6-methoxy-1,4-benzoquinol hydroxylase, encoded by PA5221.
- Dimethylallyl diphosphate + Isopentenyl diphosphate -> Pyrophosphate + Geranyl diphosphate in the cytoplasm. Dimethylallyl-diphosphate:isopentenyl-diphosphatedimethylallyltranstransferase, encoded by ispA.
- Geranyl diphosphate + Isopentenyl diphosphate -> Pyrophosphate + trans,trans-Farnesyl diphosphate in the cytoplasm. Geranyl-diphosphate:isopentenyl-diphosphate geranyltrans-transferase, encoded by ispA.
- Hexanoyl-[acyl-carrier protein] + Malonyl-[acyl-carrier protein] + H+ -> 3-Oxooctanoyl-[acyl-carrier protein] + CO2 + acyl carrier protein in the cytoplasm. Hexanoyl-[acyl-carrier protein]:malonyl-[acyl-carrier-protein] C-acyltransferase, encoded by fabB.
- 3-Oxooctanoyl-[acyl-carrier protein] + NADPH + H+ -> NADP+ + (R)-3-Hydroxyoctanoyl-[acyl-carrier protein] in the cytoplasm. (3R)-3-Hydroxyoctanoyl-[acyl-carrier-protein]:NADP+ oxidoreductase, encoded by fabG or PA4786 or PA1470.
- (R)-3-Hydroxyoctanoyl-[acyl-carrier protein] -> H2O + trans-Oct-2-enoyl-[acp] in the cytoplasm. (3R)-3-Hydroxyoctanoyl-[acyl-carrier-protein] hydro-lyase, encoded by fabA or fabZ.
- H+ [extracellular] + Zinc [cytoplasm] -> Zinc [extracellular] + H+ [cytoplasm]. zinc transport out via antiport, encoded by czcC and czcA and czcB.
- 3-Octaprenyl-4-hydroxybenzoate + H+ -> 2-Octaprenylphenol + CO2 in the cytoplasm. 3-Octaprenyl-4-hydroxybenzoate >=< 2-Octaprenylphenol + CO2, encoded by PA4019 or PA5237.
- ATP + NAD+ -> ADP + NADP+ + H+ in the cytoplasm. ATP:NAD+ 2'-phosphotransferase, encoded by PA3088.
- ATP + L-Homoserine -> ADP + O-Phospho-L-homoserine + H+ in the cytoplasm. ATP:L-homoserine O-phosphotransferase, encoded by thrH or thrB.
- D-Gluconic acid [extracellular] + NADP+ [cytoplasm] -> 2-Dehydro-D-gluconate [extracellular] + NADPH [cytoplasm] + H+ [cytoplasm]. Gluconate dehydrogenase (membrane), encoded by PA2264 and PA2265 and PA2266.
- 2,3-Dihydrodipicolinate + NADPH + H+ -> 2,3,4,5-Tetrahydrodipicolinate + NADP+ in the cytoplasm. 2,3,4,5-Tetrahydrodipicolinate:NADP+ oxidoreductase (R), encoded by dapB.
- 2-Amino-4-hydroxy-6-(erythro-1,2,3-trihydroxypropyl)dihydropteridine triphosphate -> 6-Pyruvoyltetrahydropterin + Inorganic triphosphate + H+ in the cytoplasm. 2-Amino-4-hydroxy-6-(erythro-1,2,3-trihydroxypropyl)dihydropteridine triphosphate lyase, encoded by PA2666.
- ADPglucose -> ADP + Glycogen + H+ in the cytoplasm. glycogen synthase (ADPGlc), encoded by PA2165.
- Glycogen + Orthophosphate -> D-Glucose 1-phosphate in the cytoplasm. glycogen phosphorylase, encoded by glgP.
- H2O + GMP -> Orthophosphate + Guanosine in the cytoplasm. Guanosine 5'-monophosphate phosphohydrolase, encoded by surE.
- D-Glucose [extracellular] + NADP+ [cytoplasm] -> 1,5-Gluconolactone [extracellular] + NADPH [cytoplasm] + H+ [cytoplasm]. Glucose dehydrogenase (membrane), encoded by gcd.
- H2O + Agmatine -> Urea + Putrescine in the cytoplasm. Agmatine amidinohydrolase, encoded by gpuA or gbuA.
- FAD + 3-Methylbutanoyl-CoA -> 3-Methylcrotonyl-CoA + FADH2 in the cytoplasm. 3-Methylbutanoyl-CoA:(acceptor) 2,3-oxidoreductase, encoded by PA2552 or PA2550 or PA2815.
- HCO3 + 3-Methylcrotonyl-CoA + ATP -> ADP + Orthophosphate + 3-Methylglutaconyl-CoA + H+ in the cytoplasm. 3-Methylcrotonoyl-CoA:carbon-dioxide ligase (ADP-forming), encoded by liuB or liuD.
- Betaine [extracellular] + H2O [cytoplasm] + ATP [cytoplasm] -> ADP [cytoplasm] + Orthophosphate [cytoplasm] + H+ [cytoplasm] + Betaine [cytoplasm]. GLYBabc, encoded by ((PA5094 or PA5376) and (PA5095 or PA5377) and (PA5103 or PA5096 or PA3236 or PA5378 or PA0030 or PA5388)) or (PA3891 and (PA3890 or PA3888) and PA3889).
- H2O + AMP -> Orthophosphate + Adenosine in the cytoplasm. Adenosine 5'-monophosphate phosphohydrolase, encoded by surE.
- H2O + Adenosine + H+ -> NH4+ + Inosine in the cytoplasm. Adenosine aminohydrolase, encoded by PA0148.
- H2O + Adenosine -> D-Ribose + Adenine in the cytoplasm. Adenosine ribohydrolase, encoded by nuh.
- D-Glucose [extracellular] + H2O [cytoplasm] + ATP [cytoplasm] -> ADP [cytoplasm] + D-Glucose [cytoplasm] + Orthophosphate [cytoplasm] + H+ [cytoplasm]. Glucose ABC transport, encoded by PA3187 and (PA3188 or PA3189) and PA3190.
- D-Glucose + ATP -> ADP + D-Glucose 6-phosphate + H+ in the cytoplasm. ATP:D-glucose 6-phosphotransferase, encoded by glk.
- D-Glucose 6-phosphate + NADP+ <-> D-Glucono-1,5-lactone 6-phosphate + NADPH + H+ in the cytoplasm. D-Glucose-6-phosphate:NADP+ 1-oxoreductase, encoded by PA5439 or zwf.
- H2O + D-Glucono-1,5-lactone 6-phosphate -> 6-Phospho-D-gluconate + H+ in the cytoplasm. 6-Phospho-D-glucono-1,5-lactone lactonohydrolase, encoded by pgl.
- L-Cysteine [extracellular] + H2O [cytoplasm] + ATP [cytoplasm] -> ADP [cytoplasm] + L-Cysteine [cytoplasm] + Orthophosphate [cytoplasm] + H+ [cytoplasm]. CYSabc, encoded by PA0313 and PA0314 and PA5074.
- L-Cysteine + ATP + tRNA(Cys) -> Pyrophosphate + AMP + L-Cysteinyl-tRNA(Cys) in the cytoplasm. Cysteinyl-tRNA synthetase, encoded by cysS.
- D-Gluconic acid [extracellular] + H+ [extracellular] -> D-Gluconic acid [cytoplasm] + H+ [cytoplasm]. D-gluconate transport via proton symport, reversible, encoded by PA2322 or PA1051.
- D-Gluconic acid + ATP -> ADP + 6-Phospho-D-gluconate + H+ in the cytoplasm. ATP:D-Gluconate 6-phosphotransferase, encoded by PA2321.
- Glycerol + ATP -> ADP + sn-Glycerol 3-phosphate + H+ in the cytoplasm. ATP:glycerol 3-phosphotransferase, encoded by glpK or PA3579 or PA1487.
- D-Glycero-D-manno-heptose 7-phosphate + ATP -> ADP + H+ + D-Glycero-D-manno-heptose 1,7-bisphosphate in the cytoplasm. ATP + D-Glycero-D-manno-heptose 7-phosphate >=< ADP +D-Glycero-D-manno-heptose 1,7-bisphosphate, encoded by rfaE.
- Pyridoxine + ATP -> ADP + H+ + Pyridoxine phosphate in the cytoplasm. ATP:pyridoxal 5'-phosphotransferase, encoded by pdxY.
- D-Glycerate + ATP -> ADP + 3-Phospho-D-glycerate + H+ in the cytoplasm. ATP:(R)-glycerate 3-phosphotransferase, encoded by PA1052.
- N2-Acetyl-L-ornithine + H2O -> Acetate + L-Ornithine in the cytoplasm. acetylornithine deacetylation, encoded by argE or PA5390.
- Butyryl-[acyl-carrier protein] + Malonyl-[acyl-carrier protein] + H+ -> CO2 + 3-Oxohexanoyl-[acyl-carrier protein] + acyl carrier protein in the cytoplasm. Butyryl-[acyl-carrier protein]:malonyl-[acyl-carrier-protein]C-acyltransferase (decarboxylating), encoded by fabB.
- NADPH + 3-Oxohexanoyl-[acyl-carrier protein] + H+ -> (R)-3-Hydroxyhexanoyl-[acp] + NADP+ in the cytoplasm. (3R)-3-Hydroxyhexanoyl-[acyl-carrier-protein]:NADP+ oxidoreductase, encoded by fabG or PA4786 or PA1470.
- (R)-3-Hydroxyhexanoyl-[acp] -> H2O + trans-Hex-2-enoyl-[acp] in the cytoplasm. (3R)-3-Hydroxyhexanoyl-[acyl-carrier-protein] hydro-lyase, encoded by fabA or fabZ.
- H2O + AMP -> D-Ribose 5-phosphate + Adenine in the cytoplasm. AMP phosphoribohydrolase, encoded by amn.
- D-Ribose 5-phosphate + ATP <-> 5-Phospho-alpha-D-ribose 1-diphosphate + AMP + H+ in the cytoplasm. ATP:D-ribose-5-phosphate pyrophosphotransferase, encoded by prs.
- 5-Phospho-alpha-D-ribose 1-diphosphate + H2O + L-Glutamine -> 5-Phosphoribosylamine + L-Glutamate + Pyrophosphate in the cytoplasm. 5-Phosphoribosylamine:pyrophosphate phosphoribosyltransferase(glutamate-amidating) (R), encoded by purF.
- 5-Phosphoribosylamine + Glycine + ATP <-> ADP + Orthophosphate + H+ + 5'-Phosphoribosylglycinamide in the cytoplasm. 5-Phospho-D-ribosylamine:glycine ligase (ADP-forming), encoded by purD.
- D-Ribose 5-phosphate -> 3,4-dihydroxy-2-butanone 4-phosphate + Formate + H+ in the cytoplasm. 3,4 Dihydroxy-2-butanone-4-phosphate synthase, encoded by ribB.
- (R)-2,3-Dihydroxy-3-methylbutanoate -> H2O + 3-Methyl-2-oxobutanoate in the cytoplasm. (R)-2,3-Dihydroxy-3-methylbutanoate hydro-lyase, encoded by ilvD.
- H2O + 5,10-Methylenetetrahydrofolate + 3-Methyl-2-oxobutanoate -> Tetrahydrofolate + 2-Dehydropantoate in the cytoplasm. 5,10-Methylenetetrahydrofolate:3-methyl-2-oxobutanoatehydroxymethyltransferase, encoded by panB.
- Biotin + H+ + ATP -> Biotinyl-5'-AMP + Pyrophosphate in the cytoplasm. Biotin:CoA ligase (AMP-forming), encoded by birA.
- 3-Oxohexadecanoyl-[acyl-carrier protein] + NADPH + H+ -> R-3-hydroxy-hexadecanoyl-ACP + NADP+ in the cytoplasm. (3R)-3-Hydroxyhexadecanoyl-[acyl-carrier-protein]:NADP+ oxidoreductase, encoded by fabG or PA4786 or PA1470.
- R-3-hydroxy-hexadecanoyl-ACP -> H2O + Hexadecenoyl-ACP (n-C16:1ACP) in the cytoplasm. (3R)-3-Hydroxyhexadecanoyl-[acyl-carrier-protein] hydro-lyase, encoded by fabA or fabZ.
- 3-Oxopropanoate + CoA + NAD+ -> Acetyl-CoA + CO2 + NADH in the cytoplasm. 3-Oxopropanoate:NAD+ oxidoreductase (decarboxylating,CoA-acetylating), encoded by PA0130 or mmsA or PA0747.
- L-Glutamate [extracellular] + H2O [cytoplasm] + ATP [cytoplasm] -> L-Glutamate [cytoplasm] + ADP [cytoplasm] + Orthophosphate [cytoplasm] + H+ [cytoplasm]. GLUabc, encoded by PA1342 and PA1340 and PA1341 and PA1339.
- H2O + dCMP -> Deoxycytidine + Orthophosphate in the cytoplasm. 2'-Deoxycytidine 5'-monophosphate phosphohydrolase, encoded by surE.
- Acetyl-ACP + Malonyl-[acyl-carrier protein] + H+ -> Acetoacetyl-ACP + CO2 + acyl carrier protein in the cytoplasm. Acyl-[acyl-carrier-protein]:malonyl-[acyl-carrier-protein] C-acyltransferase (decarboxylating), encoded by pqsD or PA3286 or fabH2.
- Acetoacetyl-ACP + NADPH + H+ -> NADP+ + (R)-3-Hydroxybutanoyl-[acyl-carrier protein] in the cytoplasm. (3R)-3-Hydroxybutanoyl-[acyl-carrier protein]:NADP+ oxidoreductase, encoded by fabG or PA4786 or PA1470.
- (R)-3-Hydroxybutanoyl-[acyl-carrier protein] -> But-2-enoyl-[acyl-carrier protein] + H2O in the cytoplasm. (3R)-3-Hydroxybutanoyl-[acyl-carrier-protein] hydro-lyase, encoded by fabA or fabZ.
- ATP + GTP -> Guanosine 3'-diphosphate 5'-triphosphate + AMP + H+ in the cytoplasm. ATP:GTP 3'-pyrophosphotransferase, encoded by relA.
- 10-Formyltetrahydrofolate + H2O -> Tetrahydrofolate + Formate + H+ in the cytoplasm. 10-Formyltetrahydrofolate amidohydrolase, encoded by purU2 or purU1.
- Glycine + gamma-L-Glutamyl-L-cysteine + ATP -> ADP + Glutathione + Orthophosphate + H+ in the cytoplasm. gamma-L-Glutamyl-L-cysteine:glycine ligase (ADP-forming), encoded by gshB.
- 5-O-(1-Carboxyvinyl)-3-phosphoshikimate -> Orthophosphate + Chorismate in the cytoplasm. 5-O-(1-Carboxyvinyl)-3-phosphoshikimate phosphate-lyase, encoded by aroC.
- Chorismate + L-Glutamine -> L-Glutamate + Pyruvate + Anthranilate + H+ in the cytoplasm. Chorismate pyruvate-lyase (amino-accepting), encoded by phnB or phnA or trpE or trpG.
- Chorismate + L-Glutamine -> L-Glutamate + 4-amino-4-deoxychorismate in the cytoplasm. Chorismate:L-glutamine amido-ligase, encoded by pabB.
- 4-amino-4-deoxychorismate -> Pyruvate + 4-Aminobenzoate + H+ in the cytoplasm. 4-amino-4-deoxychorismate pyruvate-lyase, encoded by pabC.
- Chorismate -> Prephenate in the cytoplasm. Chorismate pyruvatemutase, encoded by pheA.